Biosynthesis of secondary metabolites - Crocuta crocuta (spotted hyena) (part 1 of 2)
KEGG pathway ccru01110
Organism: Crocuta crocuta (spotted hyena) (Eukaryotes > Animals > Mammals > Carnivora)
The steps and any description are KEGG's general ones. This genome's genes are matched to them by orthology.
Only part of this genome's gene assignments is listed here.
Class: Pathway map

Heme biosynthesis, animals and fungi, glycine => heme (module M00868, complete in this genome)
1) Glycine <=> 5-Aminolevulinate. Succinyl-CoA + Glycine <=> 5-Aminolevulinate + CoA + CO2 (R00830, EC 2.3.1.37). Catalysed by 5-aminolevulinate synthase: ALAS2 (144223820), ALAS1 (144231017).
2) 5-Aminolevulinate <=> Porphobilinogen. 2 5-Aminolevulinate <=> Porphobilinogen + 2 H2O (R00036, EC 4.2.1.24). Catalysed by porphobilinogen synthase: ALAD (144236261).
3) Porphobilinogen <=> Hydroxymethylbilane. 4 Porphobilinogen + H2O <=> Hydroxymethylbilane + 4 Ammonia (R00084, EC 2.5.1.61). Catalysed by hydroxymethylbilane synthase: HMBS (144242167).
4) Hydroxymethylbilane <=> Uroporphyrinogen III. Hydroxymethylbilane <=> Uroporphyrinogen III + H2O (R03165, EC 4.2.1.75). Catalysed by uroporphyrinogen-III synthase: UROS (144230656).
5) Uroporphyrinogen III <=> Coproporphyrinogen III. Uroporphyrinogen III <=> Coproporphyrinogen III + 4 CO2 (R03197, EC 4.1.1.37). Catalysed by uroporphyrinogen decarboxylase: UROD (144221560).
6) Coproporphyrinogen III <=> Protoporphyrinogen IX. Coproporphyrinogen III + Oxygen <=> Protoporphyrinogen IX + 2 CO2 + 2 H2O (R03220, EC 1.3.3.3). Catalysed by coproporphyrinogen III oxidase: CPOX (144240526).
7) Protoporphyrinogen IX <=> Protoporphyrin. Protoporphyrinogen IX + 3 Oxygen <=> Protoporphyrin + 3 Hydrogen peroxide (R03222, EC 1.3.3.4). Catalysed by protoporphyrinogen/coproporphyrinogen III oxidase: PPOX (144228258).
8) Protoporphyrin <=> Heme. Reaction R00310.

C10-C20 isoprenoid biosynthesis, non-plant eukaryotes (module M00367, complete in this genome)
1) Dimethylallyl diphosphate + Isopentenyl diphosphate <=> Geranyl diphosphate. Dimethylallyl diphosphate + Isopentenyl diphosphate <=> Diphosphate + Geranyl diphosphate (R01658, EC 2.5.1.1). Catalysed by farnesyl diphosphate synthase: FDPS (144231638); geranylgeranyl diphosphate synthase, type III: GGPS1 (144221257).
2) Geranyl diphosphate + Isopentenyl diphosphate <=> trans,trans-Farnesyl diphosphate. Geranyl diphosphate + Isopentenyl diphosphate <=> Diphosphate + trans,trans-Farnesyl diphosphate (R02003, EC 2.5.1.10). Catalysed by farnesyl diphosphate synthase: FDPS; geranylgeranyl diphosphate synthase, type III: GGPS1.
3) trans,trans-Farnesyl diphosphate + Isopentenyl diphosphate <=> Geranylgeranyl diphosphate. trans,trans-Farnesyl diphosphate + Isopentenyl diphosphate <=> Diphosphate + Geranylgeranyl diphosphate (R02061, EC 2.5.1.29). Catalysed by geranylgeranyl diphosphate synthase, type III: GGPS1.

Ergocalciferol biosynthesis, FPP => ergosterol/ergocalciferol (module M00102, partly present)
1) trans,trans-Farnesyl diphosphate <=> Presqualene diphosphate. 2 trans,trans-Farnesyl diphosphate <=> Diphosphate + Presqualene diphosphate (R00702, EC 2.5.1.21). Catalysed by farnesyl-diphosphate farnesyltransferase: FDFT1 (144244383).
2) Presqualene diphosphate <=> Squalene. Presqualene diphosphate + NADPH + H+ <=> Diphosphate + Squalene + NADP+ (R02872, EC 2.5.1.21). Catalysed by farnesyl-diphosphate farnesyltransferase: FDFT1.
3) Squalene <=> (S)-2,3-Epoxysqualene. Squalene + Oxygen + [Reduced NADPH---hemoprotein reductase] <=> (S)-2,3-Epoxysqualene + [Oxidized NADPH---hemoprotein reductase] + H2O (R02874, EC 1.14.14.17). Catalysed by squalene monooxygenase: SQLE (144231705).
4) (S)-2,3-Epoxysqualene <=> Lanosterol (R03199, EC 5.4.99.7). Catalysed by lanosterol synthase: LSS (144224429).
5) Lanosterol <=> 4,4-Dimethyl-5alpha-cholesta-8,14,24-trien-3beta-ol. Reaction R05640.
6) 4,4-Dimethyl-5alpha-cholesta-8,14,24-trien-3beta-ol <=> 14-Demethyllanosterol. 14-Demethyllanosterol + NADP+ <=> 4,4-Dimethyl-5alpha-cholesta-8,14,24-trien-3beta-ol + NADPH + H+ (R05639, EC 1.3.1.70). Catalysed by Delta14-sterol reductase: TM7SF2 (144227961); Delta14-sterol reductase (lamin-B receptor): LBR (144244572).
7) 14-Demethyllanosterol <=> 4alpha-Methylzymosterol-4-carboxylate. 14-Demethyllanosterol + 6 Ferrocytochrome b5 + 3 Oxygen + 6 H+ <=> 4alpha-Methylzymosterol-4-carboxylate + 6 Ferricytochrome b5 + 4 H2O (R07509, EC 1.14.18.9). Catalysed by methylsterol monooxygenase: MSMO1 (144222236).
8) 4alpha-Methylzymosterol-4-carboxylate <=> 3-Keto-4-methylzymosterol. 4alpha-Methylzymosterol-4-carboxylate + NADP+ <=> 3-Keto-4-methylzymosterol + NADPH + H+ + CO2 (R07494, EC 1.1.1.170). Catalysed by sterol-4alpha-carboxylate 3-dehydrogenase (decarboxylating): NSDHL (144226849).
9) 3-Keto-4-methylzymosterol <=> 4alpha-Methylzymosterol. Reaction R07495.
10) 4alpha-Methylzymosterol <=> 4alpha-Carboxy-5alpha-cholesta-8,24-dien-3beta-ol. 4alpha-Methylzymosterol + 6 Ferrocytochrome b5 + 3 Oxygen + 6 H+ <=> 4alpha-Carboxy-5alpha-cholesta-8,24-dien-3beta-ol + 6 Ferricytochrome b5 + 4 H2O (R12403, EC 1.14.18.9). Catalysed by methylsterol monooxygenase: MSMO1.
11) 4alpha-Carboxy-5alpha-cholesta-8,24-dien-3beta-ol <=> Zymosterone. 4alpha-Carboxy-5alpha-cholesta-8,24-dien-3beta-ol + NADP+ <=> Zymosterone + NADPH + H+ + CO2 (R12404, EC 1.1.1.170). Catalysed by sterol-4alpha-carboxylate 3-dehydrogenase (decarboxylating): NSDHL.
12) Zymosterone <=> Zymosterol. Reaction R12405.
13) Zymosterol <=> Fecosterol. Reaction R04427.
14) Fecosterol => Episterol. Reaction R07497.
15) Episterol <=> 5-Dehydroepisterol. Episterol + 2 Ferrocytochrome b5 + Oxygen + 2 H+ <=> 5-Dehydroepisterol + 2 Ferricytochrome b5 + 2 H2O (R07491, EC 1.14.19.20). Catalysed by Delta7-sterol 5-desaturase: SC5D (144241946).
16) 5-Dehydroepisterol <=> Ergosta-5,7,22,24(28)-tetraen-3beta-ol. Reaction R07506.
17) Ergosta-5,7,22,24(28)-tetraen-3beta-ol <=> Ergosterol. Reaction R05641.
18) Ergosterol => Vitamin D2. Ergosterol + hn <=> Vitamin D2 (R03677). Non-enzymatic.

Photorespiration (module M00532, partly present)
1) D-Ribulose 1,5-bisphosphate <=> 2-Phosphoglycolate + 3-Phospho-D-glycerate. Reaction R03140.
2) 2-Phosphoglycolate <=> Glycolate. 2-Phosphoglycolate + H2O <=> Glycolate + Orthophosphate (R01334, EC 3.1.3.18). Catalysed by phosphoglycolate phosphatase: PGP (144230442).
3) Glycolate + Oxygen <=> Glyoxylate + Hydrogen peroxide (R00475, EC 1.1.3.15). Catalysed by (S)-2-hydroxy-acid oxidase: HAO1 (144219205), HAO2 (144234255).
4) Hydrogen peroxide <=> Oxygen. 2 Hydrogen peroxide <=> Oxygen + 2 H2O (R00009, EC 1.11.1.6). Catalysed by catalase: CAT (144242520).
5) From the product of step 3: Glyoxylate + L-Glutamate <=> 2-Oxoglutarate + Glycine. Glycine + 2-Oxoglutarate <=> Glyoxylate + L-Glutamate (R00372, EC 2.6.1.44). Catalysed by alanine-glyoxylate transaminase / (R)-3-amino-2-methylpropionate-pyruvate transaminase: AGXT2 (144224695); alanine-glyoxylate transaminase / serine-glyoxylate transaminase / serine-pyruvate transaminase: AGXT (144226772).
- Alternative to step 5: Glyoxylate => Glycine. L-Alanine + Glyoxylate <=> Pyruvate + Glycine (R00369, EC 2.6.1.44). Catalysed by alanine-glyoxylate transaminase / (R)-3-amino-2-methylpropionate-pyruvate transaminase: AGXT2; alanine-glyoxylate transaminase / serine-glyoxylate transaminase / serine-pyruvate transaminase: AGXT.
6) Glycine <=> L-Serine. 5,10-Methylenetetrahydrofolate + Glycine + H2O <=> Tetrahydrofolate + L-Serine (R00945, EC 2.1.2.1). Catalysed by glycine hydroxymethyltransferase: SHMT1 (144217337), SHMT2 (144226203).
7) L-Serine + Glyoxylate <=> Hydroxypyruvate + Glycine (R00588, EC 2.6.1.45). Catalysed by alanine-glyoxylate transaminase / serine-glyoxylate transaminase / serine-pyruvate transaminase: AGXT.
8) Hydroxypyruvate <=> D-Glycerate. D-Glycerate + NAD+ <=> Hydroxypyruvate + NADH + H+ (R01388, EC 1.1.1.81). Catalysed by glyoxylate/hydroxypyruvate reductase: GRHPR (144225046). Alternatively: D-Glycerate + NADP+ <=> Hydroxypyruvate + NADPH + H+ (R01392, EC 1.1.1.79, 1.1.1.81). Catalysed by glyoxylate/hydroxypyruvate reductase: GRHPR.
9) D-Glycerate <=> 3-Phospho-D-glycerate. Reaction R01514.
10) From the product of step 7: Glycine <=> Ammonia. Glycine + Tetrahydrofolate + NAD+ <=> 5,10-Methylenetetrahydrofolate + Ammonia + CO2 + NADH + H+ (R01221, EC 1.4.1.27). Catalysed by dihydrolipoyl dehydrogenase: DLD (144226795); glycine cleavage system T protein (aminomethyltransferase): AMT (144242431); glycine cleavage system H protein: GCSH (144223353).

C5 isoprenoid biosynthesis, mevalonate pathway (module M00095, partly present)
1) Acetyl-CoA <=> Acetoacetyl-CoA. 2 Acetyl-CoA <=> CoA + Acetoacetyl-CoA (R00238, EC 2.3.1.16, 2.3.1.9). Catalysed by acetyl-CoA C-acetyltransferase: ACAT2 (144224237), ACAT1 (144242469); acetyl-CoA acyltransferase 2: ACAA2 (144242655); acetyl-CoA acyltransferase: HADHB (144239954); acetyl-CoA acyltransferase 1: ACAA1 (144239839).
2) Acetoacetyl-CoA + Acetyl-CoA <=> (S)-3-Hydroxy-3-methylglutaryl-CoA. (S)-3-Hydroxy-3-methylglutaryl-CoA + CoA <=> Acetyl-CoA + H2O + Acetoacetyl-CoA (R01978, EC 2.3.3.10). Catalysed by hydroxymethylglutaryl-CoA synthase: HMGCS2 (144234292), HMGCS1 (144240640).
3) (S)-3-Hydroxy-3-methylglutaryl-CoA <=> (R)-Mevalonate. (R)-Mevalonate + CoA + 2 NADP+ <=> (S)-3-Hydroxy-3-methylglutaryl-CoA + 2 NADPH + 2 H+ (R02082, EC 1.1.1.34). Catalysed by hydroxymethylglutaryl-CoA reductase (NADPH): HMGCR (144228112).
4) (R)-Mevalonate <=> (R)-5-Phosphomevalonate. ATP + (R)-Mevalonate <=> ADP + (R)-5-Phosphomevalonate (R02245, EC 2.7.1.36). Catalysed by mevalonate kinase: MVK (144233126).
5) (R)-5-Phosphomevalonate <=> (R)-5-Diphosphomevalonate. ATP + (R)-5-Phosphomevalonate <=> ADP + (R)-5-Diphosphomevalonate (R03245, EC 2.7.4.2). Catalysed by phosphomevalonate kinase: PMVK (144231617).
6) (R)-5-Diphosphomevalonate <=> Isopentenyl diphosphate. Reaction R01121.
7) Isopentenyl diphosphate <=> Dimethylallyl diphosphate. Reaction R01123.

Ornithine-ammonia cycle (module M00978, partly present)
1) Ammonia <=> L-Glutamine. ATP + L-Glutamate + Ammonia <=> ADP + Orthophosphate + L-Glutamine (R00253, EC 6.3.1.2). Catalysed by glutamine synthetase: GLUL (144230882).
2) L-Glutamine <=> Carbamoyl phosphate. 2 ATP + L-Glutamine + HCO3- + H2O <=> 2 ADP + Orthophosphate + L-Glutamate + Carbamoyl phosphate (R00575, EC 6.3.5.5). Catalysed by carbamoyl-phosphate synthase / aspartate carbamoyltransferase / dihydroorotase: CAD (144239872).
3) Carbamoyl phosphate <=> L-Citrulline. Carbamoyl phosphate + L-Ornithine <=> Orthophosphate + L-Citrulline (R01398, EC 2.1.3.3). Catalysed by ornithine carbamoyltransferase: OTC (144232431).
4) L-Citrulline <=> N-(L-Arginino)succinate. ATP + L-Citrulline + L-Aspartate <=> AMP + Diphosphate + N-(L-Arginino)succinate (R01954, EC 6.3.4.5). Catalysed by argininosuccinate synthase: ASS1 (144234969).
5) N-(L-Arginino)succinate <=> L-Arginine. N-(L-Arginino)succinate <=> Fumarate + L-Arginine (R01086, EC 4.3.2.1). Catalysed by argininosuccinate lyase: ASL (144242928).
6) L-Arginine <=> CO2 + Ammonia. Reaction R13308.

Glyoxylate cycle (module M00012, partly present)
1) Acetyl-CoA + Oxaloacetate <=> Citrate. Citrate + CoA <=> Acetyl-CoA + H2O + Oxaloacetate (R00351, EC 2.3.3.1). Catalysed by citrate synthase: CS (144226183).
2) Citrate <=> cis-Aconitate. Citrate <=> cis-Aconitate + H2O (R01325, EC 4.2.1.3). Catalysed by aconitate hydratase: ACO2 (144226539), ACO1 (144229772).
3) cis-Aconitate <=> Isocitrate. Isocitrate <=> cis-Aconitate + H2O (R01900, EC 4.2.1.3). Catalysed by aconitate hydratase: ACO2, ACO1.
4) Isocitrate <=> Glyoxylate. Reaction R00479.
5) Acetyl-CoA + Glyoxylate => (S)-Malate. Reaction R00472 or R00473 then R10612.
6) (S)-Malate <=> Oxaloacetate. (S)-Malate + NAD+ <=> Oxaloacetate + NADH + H+ (R00342, EC 1.1.1.37). Catalysed by malate dehydrogenase: MDH1 (144233479); malate dehydrogenase: MDH2 (144242799).

Further reactions
- 4alpha-Methyl-5alpha-ergosta-8,14,24(28)-trien-3beta-ol <=> 4alpha-Methylfecosterol. 4alpha-Methyl-5alpha-ergosta-8,14,24(28)-trien-3beta-ol + NADPH + H+ <=> 4alpha-Methylfecosterol + NADP+ (R07483, EC 1.3.1.70). Catalysed by Delta14-sterol reductase: TM7SF2.
- 4alpha-Methylfecosterol <=> 24-Methylenelophenol (R07484, EC 5.3.3.5). Catalysed by cholestenol Delta-isomerase: EBP (144222446).
- Delta7-Avenasterol <=> 5-Dehydroavenasterol. Delta7-Avenasterol + 2 Ferrocytochrome b5 + Oxygen + 2 H+ <=> 5-Dehydroavenasterol + 2 Ferricytochrome b5 + 2 H2O (R07486, EC 1.14.19.20). Catalysed by Delta7-sterol 5-desaturase: SC5D.
- 5-Dehydroavenasterol <=> Isofucosterol (R07487, EC 1.3.1.21). Catalysed by 7-dehydrocholesterol reductase: DHCR7 (144224354).
- Isofucosterol <=> beta-Sitosterol. Isofucosterol + NADPH + H+ <=> beta-Sitosterol + NADP+ (R07488, EC 1.3.1.-). Catalysed by Delta24-sterol reductase: DHCR24 (144244406).
- 5-Dehydroepisterol <=> 24-Methylenecholesterol (R07492, EC 1.3.1.21). Catalysed by 7-dehydrocholesterol reductase: DHCR7.
- 24-Methylenecholesterol <=> Campesterol. 24-Methylenecholesterol + NADPH + H+ <=> Campesterol + NADP+ (R07493, EC 1.3.1.-). Catalysed by Delta24-sterol reductase: DHCR24.
- OPC8-CoA <=> trans-2-Enoyl-OPC8-CoA. OPC8-CoA + FAD <=> trans-2-Enoyl-OPC8-CoA + FADH2 (R07888, EC 1.3.3.6). Catalysed by acyl-CoA oxidase: ACOX3 (144220369), ACOX1 (144223895).
- 3-Oxo-OPC8-CoA <=> OPC6-CoA. OPC6-CoA + Acetyl-CoA <=> CoA + 3-Oxo-OPC8-CoA (R07891, EC 2.3.1.16). Catalysed by acetyl-CoA acyltransferase 1: ACAA1.
- OPC6-CoA <=> trans-2-Enoyl-OPC6-CoA. OPC6-CoA + FAD <=> trans-2-Enoyl-OPC6-CoA + FADH2 (R07892, EC 1.3.3.6). Catalysed by acyl-CoA oxidase: ACOX3, ACOX1.
- 3-Oxo-OPC6-CoA <=> OPC4-CoA. OPC4-CoA + Acetyl-CoA <=> CoA + 3-Oxo-OPC6-CoA (R07895, EC 2.3.1.16). Catalysed by acetyl-CoA acyltransferase 1: ACAA1.
- OPC4-CoA <=> trans-2-Enoyl-OPC4-CoA. OPC4-CoA + FAD <=> trans-2-Enoyl-OPC4-CoA + FADH2 (R07896, EC 1.3.3.6). Catalysed by acyl-CoA oxidase: ACOX3, ACOX1.
- 3-Oxo-OPC4-CoA <=> (+)-7-Isojasmonic acid CoA. (+)-7-Isojasmonic acid CoA + Acetyl-CoA <=> CoA + 3-Oxo-OPC4-CoA (R07899, EC 2.3.1.16). Catalysed by acetyl-CoA acyltransferase 1: ACAA1.
- 3-Methyl-2-oxobutanoic acid <=> L-Valine. L-Valine + 2-Oxoglutarate <=> 3-Methyl-2-oxobutanoic acid + L-Glutamate (R01214, EC 2.6.1.42). Catalysed by branched-chain amino acid aminotransferase: BCAT2 (144217462), BCAT1 (144240189).
- (S)-3-Methyl-2-oxopentanoic acid <=> L-Isoleucine. L-Isoleucine + 2-Oxoglutarate <=> (S)-3-Methyl-2-oxopentanoic acid + L-Glutamate (R02199, EC 2.6.1.42). Catalysed by branched-chain amino acid aminotransferase: BCAT2, BCAT1.
- L-Glutamate <=> L-Glutamyl-tRNA(Glu). tRNA(Glu) + L-Glutamate + ATP <=> L-Glutamyl-tRNA(Glu) + Diphosphate + AMP (R05578, EC 6.1.1.17). Catalysed by glutamyl-tRNA synthetase: EARS2 (144228602); bifunctional glutamyl/prolyl-tRNA synthetase: EPRS1 (144227791).
- Riboflavin <=> FMN. ATP + Riboflavin <=> ADP + FMN (R00549, EC 2.7.1.26). Catalysed by riboflavin kinase: RFK (144227596).
- FMN <=> FAD. ATP + FMN <=> Diphosphate + FAD (R00161, EC 2.7.7.2). Catalysed by FAD synthetase: FLAD1 (144231623).
- 4-Hydroxybenzoate + all-trans-Polyprenyl diphosphate <=> 4-Hydroxy-3-polyprenylbenzoate. all-trans-Polyprenyl diphosphate + 4-Hydroxybenzoate <=> 4-Hydroxy-3-polyprenylbenzoate + Diphosphate (R05000, EC 2.5.1.39). Catalysed by 4-hydroxybenzoate polyprenyltransferase: COQ2 (144240433).
- D-Mannose 6-phosphate <=> D-Mannose 1-phosphate (R01818, EC 5.4.2.8). Catalysed by phosphomannomutase: PMM1 (144226543), PMM2 (144239254).
- D-Mannose 1-phosphate <=> GDP-mannose. GTP + D-Mannose 1-phosphate <=> Diphosphate + GDP-mannose (R00885, EC 2.7.7.13). Catalysed by mannose-1-phosphate guanylyltransferase: GMPPA (144218667), GMPPB (144242316).
- L-Methionine <=> S-Adenosyl-L-methionine. Orthophosphate + Diphosphate + S-Adenosyl-L-methionine <=> ATP + L-Methionine + H2O (R00177, EC 2.5.1.6). Catalysed by S-adenosylmethionine synthetase: MAT1A (144216956), MAT2A (144221454), MAT2B (144230088).
- L-Tryptophan <=> Tryptamine. L-Tryptophan <=> Tryptamine + CO2 (R00685, EC 4.1.1.105, 4.1.1.28). Catalysed by aromatic-L-amino-acid/L-tryptophan decarboxylase: DDC (144245784).
- L-Aspartate <=> beta-Alanine. L-Aspartate <=> beta-Alanine + CO2 (R00489, EC 4.1.1.15). Catalysed by glutamate decarboxylase: GAD1 (144220774), GAD2 (144238596), 144242587.
- dTDP-glucose <=> dTDP-4-oxo-6-deoxy-D-glucose. dTDP-glucose <=> dTDP-4-oxo-6-deoxy-D-glucose + H2O (R06513, EC 4.2.1.46). Catalysed by dTDP-glucose 4,6-dehydratase: TGDS (144244765).
- Phenylpyruvate <=> L-Phenylalanine. L-Phenylalanine + 2-Oxoglutarate <=> Phenylpyruvate + L-Glutamate (R00694, EC 2.6.1.1, 2.6.1.5). Catalysed by tyrosine aminotransferase: TAT (144225175); aspartate aminotransferase, mitochondrial: GOT2 (144220915).
- 24-Methylenecholesterol <=> 24-epi-Campesterol. 24-Methylenecholesterol + NADPH + H+ <=> 24-epi-Campesterol + NADP+ (R11096, EC 1.3.1.-). Catalysed by Delta24-sterol reductase: DHCR24.
- trans,trans-Farnesyl diphosphate <=> ditrans,polycis-Polyprenyl diphosphate. trans,trans-Farnesyl diphosphate + n Isopentenyl diphosphate <=> ditrans,polycis-Polyprenyl diphosphate + n Diphosphate (R05556, EC 2.5.1.87). Catalysed by ditrans,polycis-polyprenyl diphosphate synthase: DHDDS (144241333); dehydrodolichyl diphosphate syntase complex subunit NUS1: NUS1 (144237169).
- trans,trans-Farnesyl diphosphate <=> all-trans-Decaprenyl diphosphate. trans,trans-Farnesyl diphosphate + 7 Isopentenyl diphosphate <=> all-trans-Decaprenyl diphosphate + 7 Diphosphate (R09249, EC 2.5.1.91). Catalysed by decaprenyl-diphosphate synthase subunit 2: PDSS2 (144244646).
- trans,trans-Farnesyl diphosphate <=> S-Farnesyl protein. trans,trans-Farnesyl diphosphate + Protein-cysteine <=> S-Farnesyl protein + Diphosphate (R09844, EC 2.5.1.58). Catalysed by protein farnesyltransferase subunit beta: FNTB (144234037); protein farnesyltransferase/geranylgeranyltransferase type-1 subunit alpha: FNTA (144239083).
- S-Farnesyl protein <=> Protein C-terminal S-farnesyl-L-cysteine. S-Farnesyl protein + H2O <=> Protein C-terminal S-farnesyl-L-cysteine + Peptide (R09845, EC 3.4.24.84). Catalysed by STE24 endopeptidase: ZMPSTE24 (144221489); intramembrane prenyl-peptidase: RCE1 (144237733).
- Protein C-terminal S-farnesyl-L-cysteine <=> Protein C-terminal S-farnesyl-L-cysteine methyl ester. S-Adenosyl-L-methionine + Protein C-terminal S-farnesyl-L-cysteine <=> S-Adenosyl-L-homocysteine + Protein C-terminal S-farnesyl-L-cysteine methyl ester (R04496, EC 2.1.1.100). Catalysed by protein-S-isoprenylcysteine O-methyltransferase: ICMT (144231417).
- Farnesylcysteine <=> 2-trans,6-trans-Farnesal. Farnesylcysteine + Oxygen + H2O <=> 2-trans,6-trans-Farnesal + L-Cysteine + Hydrogen peroxide (R09562, EC 1.8.3.5, 1.8.3.6). Catalysed by prenylcysteine oxidase / farnesylcysteine lyase: PCYOX1 (144233517).
- Zymosterol <=> 5alpha-Cholest-8-en-3beta-ol. Zymosterol + NADPH + H+ <=> 5alpha-Cholest-8-en-3beta-ol + NADP+ (R07498, EC 1.3.1.72). Catalysed by Delta24-sterol reductase: DHCR24.
- Acetyl-CoA + Oxaloacetate <=> Citrate. ATP + Citrate + CoA <=> ADP + Orthophosphate + Acetyl-CoA + Oxaloacetate (R00352, EC 2.3.3.8). Catalysed by ATP citrate (pro-S)-lyase: ACLY (144244116).
- Acetyl-CoA <=> Malonyl-CoA. ATP + Acetyl-CoA + HCO3- <=> ADP + Orthophosphate + Malonyl-CoA (R00742, EC 6.4.1.2). Catalysed by acetyl-CoA carboxylase / biotin carboxylase 2: ACACB (144233159); acetyl-CoA carboxylase / biotin carboxylase 1: ACACA (144216264).
- Acetaldehyde <=> Acetate. Acetaldehyde + NAD+ + H2O <=> Acetate + NADH + H+ (R00710, EC 1.2.1.3). Catalysed by aldehyde dehydrogenase (NAD+): ALDH3A2 (144217071), ALDH16A1 (144217542), ALDH2 (144218089), ALDH1B1 (144224987); aldehyde dehydrogenase family 9 member A1: ALDH9A1 (144228231); aldehyde dehydrogenase family 7 member A1: ALDH7A1 (144235162).
- Acetate <=> Acetyl-CoA. ATP + Acetate + CoA <=> AMP + Diphosphate + Acetyl-CoA (R00235, EC 6.2.1.1). Catalysed by acetyl-CoA synthetase: ACSS1 (144228325), ACSS2 (144235714).
- Propanoyl-CoA + Acetyl-CoA <=> 2-Methylacetoacetyl-CoA. Propanoyl-CoA + Acetyl-CoA <=> CoA + 2-Methylacetoacetyl-CoA (R00927, EC 2.3.1.16). Catalysed by acetyl-CoA acyltransferase 2: ACAA2; acetyl-CoA acyltransferase: HADHB; acetyl-CoA acyltransferase 1: ACAA1.
- cis-beta-D-Glucosyl-2-hydroxycinnamate <=> cis-2-Hydroxycinnamate. cis-beta-D-Glucosyl-2-hydroxycinnamate + H2O <=> cis-2-Hydroxycinnamate + D-Glucose (R04998, EC 3.2.1.21). Catalysed by beta-glucosidase: 144220294.
- Acetaldehyde <=> Acetate. Acetaldehyde + NADP+ + H2O <=> Acetate + NADPH + H+ (R00711, EC 1.2.1.5). Catalysed by aldehyde dehydrogenase (NAD(P)+): 144217163.
- Very-long-chain acyl-CoA + Malonyl-CoA <=> Very-long-chain 3-oxoacyl-CoA. Very-long-chain acyl-CoA + Malonyl-CoA <=> Very-long-chain 3-oxoacyl-CoA + CO2 + CoA (R10825, EC 2.3.1.199). Catalysed by elongation of very long chain fatty acids protein 6: ELOVL6 (144243416); elongation of very long chain fatty acids protein 5: ELOVL5 (144222358); elongation of very long chain fatty acids protein 4: ELOVL4 (144220125); elongation of very long chain fatty acids protein 7: ELOVL7 (144221085).
- 4-Hydroxybenzoate + all-trans-Nonaprenyl diphosphate <=> 3-Nonaprenyl-4-hydroxybenzoate. all-trans-Nonaprenyl diphosphate + 4-Hydroxybenzoate <=> Diphosphate + 3-Nonaprenyl-4-hydroxybenzoate (R07273, EC 2.5.1.39). Catalysed by 4-hydroxybenzoate polyprenyltransferase: COQ2.
- (9Z,12Z,15Z)-Octadecatrienoic acid <=> Stearidonic acid. (9Z,12Z,15Z)-Octadecatrienoic acid + Reduced acceptor + Oxygen <=> Stearidonic acid + Acceptor + 2 H2O (R07861, EC 1.14.19.-). Catalysed by acyl-CoA 6-desaturase (Delta-6 desaturase): FADS2 (144218794).
- L-Aspartate <=> Oxaloacetate. L-Aspartate + 2-Oxoglutarate <=> Oxaloacetate + L-Glutamate (R00355, EC 2.6.1.1). Catalysed by aspartate aminotransferase, mitochondrial: GOT2.
- Pyruvate <=> Phosphoenolpyruvate. ATP + Pyruvate <=> ADP + Phosphoenolpyruvate (R00200, EC 2.7.1.40). Catalysed by pyruvate kinase: PKM (144216729); pyruvate kinase isozymes R/L: PKLR (144231635).
- Pyruvate <=> Acetyl-CoA. Pyruvate + CoA + NAD+ <=> Acetyl-CoA + CO2 + NADH + H+ (R00209, EC 1.2.1.104). Catalysed by pyruvate dehydrogenase E1 component subunit alpha: 144219144, PDHA1 (144235767); pyruvate dehydrogenase E1 component subunit beta: PDHB (144241974); dihydrolipoyl dehydrogenase: DLD; pyruvate dehydrogenase E2 component (dihydrolipoyllysine-residue acetyltransferase): DLAT (144245137).
- Oxaloacetate <=> Phosphoenolpyruvate. GTP + Oxaloacetate <=> GDP + Phosphoenolpyruvate + CO2 (R00431, EC 4.1.1.32). Catalysed by phosphoenolpyruvate carboxykinase (GTP): PCK2 (144236746), PCK1 (144243243).
- Oxaloacetate <=> Phosphoenolpyruvate. ITP + Oxaloacetate <=> IDP + Phosphoenolpyruvate + CO2 (R00726, EC 4.1.1.32). Catalysed by phosphoenolpyruvate carboxykinase (GTP): PCK2, PCK1.
- Sinapyl alcohol <=> Syringyl lignin (R03919, EC 1.11.1.7). Catalysed by peroxiredoxin 6: PRDX6 (144224922).
- 3,4-Dihydroxy-L-phenylalanine <=> Dopamine. 3,4-Dihydroxy-L-phenylalanine <=> Dopamine + CO2 (R02080, EC 4.1.1.28). Catalysed by aromatic-L-amino-acid/L-tryptophan decarboxylase: DDC.
- Dopamine <=> 3,4-Dihydroxyphenylacetaldehyde. Dopamine + H2O + Oxygen <=> 3,4-Dihydroxyphenylacetaldehyde + Ammonia + Hydrogen peroxide (R04300, EC 1.4.3.4). Catalysed by monoamine oxidase: MAOB (144235110), MAOA (144235116).
- L-Tyrosine <=> 3-(4-Hydroxyphenyl)pyruvate. L-Tyrosine + H2O + Oxygen <=> 3-(4-Hydroxyphenyl)pyruvate + Ammonia + Hydrogen peroxide (R00729, EC 1.4.3.2). Catalysed by L-amino-acid oxidase: IL4I1 (144217796), 144221613.
- L-Tyrosine <=> 3,4-Dihydroxy-L-phenylalanine. L-Tyrosine + Oxygen <=> 3,4-Dihydroxy-L-phenylalanine + H2O (R00731, EC 1.14.18.1). Catalysed by tyrosinase: TYR (144230701).
- L-Tyrosine <=> 3-(4-Hydroxyphenyl)pyruvate. L-Tyrosine + 2-Oxoglutarate <=> 3-(4-Hydroxyphenyl)pyruvate + L-Glutamate (R00734, EC 2.6.1.1, 2.6.1.5). Catalysed by tyrosine aminotransferase: TAT; aspartate aminotransferase, mitochondrial: GOT2.
- L-Tyrosine <=> Tyramine. L-Tyrosine <=> Tyramine + CO2 (R00736, EC 4.1.1.28). Catalysed by aromatic-L-amino-acid/L-tryptophan decarboxylase: DDC.
- Tyramine <=> Dopamine. Tyramine + Oxygen + NADH + H+ <=> Dopamine + NAD+ + H2O (R02383, EC 1.14.18.1). Catalysed by tyrosinase: TYR.
- L-Tyrosine <=> 3,4-Dihydroxy-L-phenylalanine. L-Tyrosine + Tetrahydrobiopterin + Oxygen <=> 3,4-Dihydroxy-L-phenylalanine + 4a-Hydroxytetrahydrobiopterin (R07212, EC 1.14.16.2). Catalysed by tyrosine 3-monooxygenase: TH (144224710).
- Coniferyl alcohol <=> Guaiacyl lignin (R02596, EC 1.11.1.7). Catalysed by peroxiredoxin 6: PRDX6.
- 4-Coumaryl alcohol <=> p-Hydroxyphenyl lignin (R04007, EC 1.11.1.7). Catalysed by peroxiredoxin 6: PRDX6.
- Menaquinone <=> Menaquinol. Menaquinone + H+ + NADH <=> Menaquinol + NAD+ (R02964, EC 1.6.5.2). Catalysed by NAD(P)H dehydrogenase (quinone): NQO1 (144224594).
- Menaquinol <=> 2,3-Epoxymenaquinone. 2,3-Epoxymenaquinone + Gla protein + H2O <=> Menaquinol + Gla protein precursor + CO2 + Oxygen (R09991, EC 4.1.1.90). Catalysed by vitamin K-dependent gamma-carboxylase: GGCX (144221453).
- Menaquinone <=> 2,3-Epoxymenaquinone. 2,3-Epoxymenaquinone + Dithiothreitol <=> Menaquinone + Oxidized dithiothreitol + H2O (R09992, EC 1.17.4.4). Catalysed by vitamin-K-epoxide reductase (warfarin-sensitive): VKORC1 (144228462), VKORC1L1 (144242848).
- Phylloquinol <=> Phylloquinone. Phylloquinone + NADH + H+ <=> Phylloquinol + NAD+ (R03816, EC 1.6.5.2). Catalysed by NAD(P)H dehydrogenase (quinone): NQO1.
- Phylloquinone <=> Vitamin K1 epoxide. Phylloquinone + Oxidized dithiothreitol + H2O <=> Vitamin K1 epoxide + Dithiothreitol (R03511, EC 1.17.4.4). Catalysed by vitamin-K-epoxide reductase (warfarin-sensitive): VKORC1, VKORC1L1.
- Phylloquinol <=> Vitamin K1 epoxide. Gla protein + Vitamin K1 epoxide + H2O <=> Gla protein precursor + Phylloquinol + CO2 + Oxygen (R05144, EC 4.1.1.90). Catalysed by vitamin K-dependent gamma-carboxylase: GGCX.
- 2-Oxoglutarate <=> Succinyl-CoA. 2-Oxoglutarate + CoA + NAD+ <=> Succinyl-CoA + CO2 + NADH + H+ (R08549, EC 1.2.1.105). Catalysed by 2-oxoglutarate dehydrogenase E1 component: OGDHL (144216971), OGDH (144233010); dihydrolipoyl dehydrogenase: DLD; 2-oxoglutarate dehydrogenase E2 component (dihydrolipoamide succinyltransferase): DLST (144220403).
- L-Glutamate <=> L-Glutamyl 5-phosphate. ATP + L-Glutamate <=> ADP + L-Glutamyl 5-phosphate (R00239, EC 2.7.2.11). Catalysed by delta-1-pyrroline-5-carboxylate synthetase: ALDH18A1 (144244242).
- L-Glutamate <=> N-Acetyl-L-glutamate. Acetyl-CoA + L-Glutamate <=> CoA + N-Acetyl-L-glutamate (R00259, EC 2.3.1.1). Catalysed by N-acetylglutamate synthase: NAGS (144217976).
- Uroporphyrinogen I <=> Coproporphyrinogen I. Uroporphyrinogen I <=> Coproporphyrinogen I + 4 CO2 (R04972, EC 4.1.1.37). Catalysed by uroporphyrinogen decarboxylase: UROD.
- Coproporphyrinogen III <=> Coproporphyrin III. Coproporphyrinogen III + 3 Oxygen <=> Coproporphyrin III + 3 Hydrogen peroxide (R04178, EC 1.3.3.15). Catalysed by protoporphyrinogen/coproporphyrinogen III oxidase: PPOX.
- Heme <=> Biliverdin. Heme + 3 [Reduced NADPH---hemoprotein reductase] + 3 Oxygen <=> Biliverdin + CO + Fe2+ + 3 [Oxidized NADPH---hemoprotein reductase] + 3 H2O (R00311, EC 1.14.14.18). Catalysed by heme oxygenase 1: HMOX1 (144229930).
- Heme <=> Heme O. Heme + H2O + trans,trans-Farnesyl diphosphate <=> Heme O + Diphosphate (R07411, EC 2.5.1.141). Catalysed by heme o synthase: COX10 (144217119).
- 3-Phospho-D-glycerate <=> 3-Phospho-D-glyceroyl phosphate. ATP + 3-Phospho-D-glycerate <=> ADP + 3-Phospho-D-glyceroyl phosphate (R01512, EC 2.7.2.3). Catalysed by phosphoglycerate kinase: PGK2 (144222366), 144243564.
- 3-Phospho-D-glycerate <=> 3-Phosphonooxypyruvate. 3-Phospho-D-glycerate + NAD+ <=> 3-Phosphonooxypyruvate + NADH + H+ (R01513, EC 1.1.1.95). Catalysed by D-3-phosphoglycerate dehydrogenase / 2-oxoglutarate reductase: PHGDH (144234282).
- L-Serine <=> Pyruvate. L-Serine <=> Pyruvate + Ammonia (R00220, EC 4.3.1.17, 4.3.1.19). Catalysed by L-serine/L-threonine ammonia-lyase: SDSL (144216317), SDS (144218195).
- L-Serine <=> O-Phospho-L-serine. O-Phospho-L-serine + H2O <=> L-Serine + Orthophosphate (R00582, EC 3.1.3.3). Catalysed by phosphoserine phosphatase: PSPH (144242803).
- O-Phospho-L-serine <=> 3-Phosphonooxypyruvate. O-Phospho-L-serine + 2-Oxoglutarate <=> 3-Phosphonooxypyruvate + L-Glutamate (R04173, EC 2.6.1.52). Catalysed by phosphoserine aminotransferase: 144227667.
- L-Serine <=> L-Cysteine. L-Serine + Hydrogen sulfide <=> L-Cysteine + H2O (R00891, EC 4.2.1.22). Catalysed by cystathionine beta-synthase: CBS (144224418).
- L-Serine <=> L-Cystathionine. L-Serine + L-Homocysteine <=> L-Cystathionine + H2O (R01290, EC 4.2.1.22). Catalysed by cystathionine beta-synthase: CBS.
- L-Cystathionine <=> L-Homocysteine. L-Cystathionine + H2O <=> L-Homocysteine + Ammonia + Pyruvate (R01286, EC 4.4.1.13). Catalysed by kynurenine---oxoglutarate transaminase / cysteine-S-conjugate beta-lyase / glutamine---phenylpyruvate transaminase: KYAT3 (144216713), KYAT1 (144234949).
- 2-Oxo-5-methylthiopentanoic acid <=> Homomethionine. 2-Oxo-5-methylthiopentanoic acid + L-Amino acid <=> Homomethionine + 2-Oxo acid (R08622, EC 2.6.1.-). Catalysed by branched-chain amino acid aminotransferase: BCAT2, BCAT1.
- L-Homocysteine <=> L-Methionine. Betaine + L-Homocysteine <=> N,N-Dimethylglycine + L-Methionine (R02821, EC 2.1.1.5). Catalysed by betaine-homocysteine S-methyltransferase: BHMT (144228090).
- L-Homocysteine <=> L-Methionine. S-Methyl-L-methionine + L-Homocysteine <=> 2 L-Methionine (R11063, EC 2.1.1.10). Catalysed by homocysteine S-methyltransferase: BHMT2 (144228092).
- D-Glycerate <=> 2-Phospho-D-glycerate. D-Glycerate + ATP <=> 2-Phospho-D-glycerate + ADP (R08572, EC 2.7.1.165). Catalysed by glycerate 2-kinase: GLYCTK (144231023).
- 2-Phospho-D-glycerate <=> Phosphoenolpyruvate. 2-Phospho-D-glycerate <=> Phosphoenolpyruvate + H2O (R00658, EC 4.2.1.11). Catalysed by enolase 4: ENO4 (144244274).
- 2-Phospho-D-glycerate <=> 3-Phospho-D-glycerate (R01518, EC 5.4.2.11). Catalysed by 2,3-bisphosphoglycerate-dependent phosphoglycerate mutase: PGAM2 (144233021), PGAM1 (144244015); bisphosphoglycerate/phosphoglycerate mutase: BPGM (144237024).
- Ammonia <=> L-Glutamine. L-Glutamine + H2O <=> L-Glutamate + Ammonia (R00256, EC 3.5.1.2, 6.3.5.5). Catalysed by glutaminase: GLS2 (144226187), GLS (144244909); carbamoyl-phosphate synthase / aspartate carbamoyltransferase / dihydroorotase: CAD.
- L-Proline <=> (S)-1-Pyrroline-5-carboxylate. L-Proline + NAD+ <=> (S)-1-Pyrroline-5-carboxylate + NADH + H+ (R01248, EC 1.5.1.2). Catalysed by pyrroline-5-carboxylate reductase: PYCR1 (144225739), PYCR3 (144226722), PYCR2 (144244520).
- L-Proline <=> (S)-1-Pyrroline-5-carboxylate. L-Proline + NADP+ <=> (S)-1-Pyrroline-5-carboxylate + NADPH + H+ (R01251, EC 1.5.1.2). Catalysed by pyrroline-5-carboxylate reductase: PYCR1, PYCR3, PYCR2.
- L-Proline <=> (S)-1-Pyrroline-5-carboxylate. L-Proline + Quinone <=> (S)-1-Pyrroline-5-carboxylate + Hydroquinone (R01253, EC 1.5.5.2). Catalysed by proline dehydrogenase: PRODH (144216475).
- ATP + Glycerol <=> ADP + sn-Glycerol 3-phosphate (R00847, EC 2.7.1.30). Catalysed by glycerol kinase: GK (144216047), 144240377.
- ATP + Glycerone <=> ADP + Glycerone phosphate (R01011, EC 2.7.1.29). Catalysed by triose/dihydroxyacetone kinase / FAD-AMP lyase (cyclizing): TKFC (144218927).
- ADP <=> ATP. ATP + H2O <=> ADP + Orthophosphate (R00086, EC 3.6.1.15, 3.6.1.5). Catalysed by apyrase: ENTPD3 (144223653), ENTPD8 (144237833), ENTPD1 (144244219); nucleoside-triphosphatase: NTPCR (144221226).
- ATP + 1-Acylglycerol <=> ADP + 1-Acyl-sn-glycerol 3-phosphate (R02757, EC 2.7.1.94). Catalysed by acylglycerol kinase: AGK (144245710).
- Links 1-Acylglycerol and Glycerol. 1-Acylglycerol + H2O <=> Glycerol + Fatty acid (R01351, EC 3.1.1.23). Catalysed by acylglycerol lipase: MGLL (144233829); abhydrolase domain-containing protein 16A: ABHD16A (144228978).
- Links Glycerol and D-Glyceraldehyde. Glycerol + NAD+ <=> D-Glyceraldehyde + NADH + H+ (R01036, EC 1.1.1.21). Catalysed by aldehyde reductase: AKR1B1 (144237026).
- Links D-Glyceraldehyde and D-Glycerate. D-Glyceraldehyde + NAD+ + H2O <=> D-Glycerate + NADH + H+ (R01752, EC 1.2.1.3). Catalysed by aldehyde dehydrogenase (NAD+): ALDH3A2, ALDH16A1, ALDH2, ALDH1B1; aldehyde dehydrogenase family 9 member A1: ALDH9A1; aldehyde dehydrogenase family 7 member A1: ALDH7A1.
- Links Glycerol and Triacylglycerol. Glycerol + Fatty acid <=> Triacylglycerol (R01350, EC 3.1.1.34). Catalysed by lipoprotein lipase: LPL (144239105).
